One subsystem of Prevotella_28 (cgj-tang/MAMBO_MCMC_run), a genome-scale metabolic model of an organism or community that the file does not name: 12 reactions and 11 genes.
The model file names no subsystems; reactions are grouped by the subsystem or pathway that their identifiers have in BiGG, VMH, KEGG or MetaCyc, so a group may be only a fragment of its pathway.

- 2-Phospho-D-glycerate <=> H2O + Phosphoenolpyruvate in the cytosol_0. 2-Phospho-D-glycerate hydro-lyase (EC 4.2.1.11), encoded by kb|g.2777.peg.2446.
- ATP + Pyruvate <=> ADP + Phosphoenolpyruvate in the cytosol_0. ATP:pyruvate O2-phosphotransferase (EC 2.7.1.40), encoded by kb|g.2777.peg.1266.
- ATP + Oxaloacetate + H+ <=> ADP + CO2 + Phosphoenolpyruvate in the cytosol_0. ATP:oxaloacetate carboxy-lyase (transphosphorylating) (EC 4.1.1.49), encoded by kb|g.2777.peg.623.
- Glucose-1-phosphate <=> D-glucose-6-phosphate in the cytosol_0. alpha-D-Glucose 1-phosphate 1,6-phosphomutase (EC 5.4.2.2, 5.4.2.5), encoded by kb|g.2777.peg.152.
- D-glucose-6-phosphate <=> beta-D-Glucose 6-phosphate in the cytosol_0. alpha-D-Glucose 6-phosphate ketol-isomerase (EC 5.1.3.15, 5.3.1.9), encoded by kb|g.2777.peg.1643.
- beta-D-Glucose 6-phosphate <=> D-fructose-6-phosphate in the cytosol_0. beta-D-Glucose 6-phosphate ketol-isomerase (EC 5.3.1.9), encoded by kb|g.2777.peg.1643.
- ATP + beta-D-Glucose <=> ADP + beta-D-Glucose 6-phosphate in the cytosol_0. ATP:D-glucose 6-phosphotransferase (EC 2.7.1.1, 2.7.1.2), encoded by kb|g.2777.peg.732.
- D-Glucose <=> beta-D-Glucose in the cytosol_0. alpha-D-Glucose 1-epimerase (EC 5.1.3.3), encoded by kb|g.2777.peg.1469.
- NAD + Phosphate + Glyceraldehyde3-phosphate <=> NADH + 1,3-Bisphospho-D-glycerate in the cytosol_0. D-Glyceraldehyde-3-phosphate:NAD+ oxidoreductase(phosphorylating) (EC 1.2.1.12, 1.2.1.59), encoded by kb|g.2777.peg.711.
- ATP + H+ + 3-Phosphoglycerate <=> ADP + 1,3-Bisphospho-D-glycerate in the cytosol_0. ATP:3-phospho-D-glycerate 1-phosphotransferase (EC 2.7.2.3), encoded by kb|g.2777.peg.1530.
- 2-Phospho-D-glycerate <=> 3-Phosphoglycerate in the cytosol_0. 2-Phospho-D-glycerate 2,3-phosphomutase (EC 5.4.2.1, 5.4.2.11, 5.4.2.12), encoded by kb|g.2777.peg.923.
- Glyceraldehyde3-phosphate <=> Glycerone-phosphate in the cytosol_0. D-Glyceraldehyde-3-phosphate ketol-isomerase (EC 5.3.1.1), encoded by kb|g.2777.peg.375.

Subsystem: Glycolysis / Gluconeogenesis